Pathway: Lipoic acid metabolism - Francisella tularensis subsp. holarctica VT68
KEGG pathway ftv00785
Organism: Francisella tularensis subsp. holarctica VT68 (Prokaryotes > Bacteria > other Gammaproteobacteria > Francisella)
Projected from a reference pathway through KEGG orthologs, so not all of it need apply to this organism.
Class: Metabolism > Metabolism of cofactors and vitamins

## Pyruvate oxidation, pyruvate => acetyl-CoA (module M00307, complete in this genome)
1) Pyruvate + Thiamin diphosphate => 2-(alpha-Hydroxyethyl)thiamine diphosphate. Pyruvate + Thiamin diphosphate <=> 2-(alpha-Hydroxyethyl)thiamine diphosphate + CO2 (R00014, EC 1.2.4.1). Catalysed by pyruvate dehydrogenase E1 component: aceE (CH67_595).
2) 2-(alpha-Hydroxyethyl)thiamine diphosphate + Enzyme N6-(lipoyl)lysine <=> [Dihydrolipoyllysine-residue acetyltransferase] S-acetyldihydrolipoyllysine + Thiamin diphosphate (R03270, EC 1.2.4.1). Catalysed by pyruvate dehydrogenase E1 component: aceE.
3) [Dihydrolipoyllysine-residue acetyltransferase] S-acetyldihydrolipoyllysine => Acetyl-CoA + Enzyme N6-(dihydrolipoyl)lysine. Acetyl-CoA + Enzyme N6-(dihydrolipoyl)lysine <=> CoA + [Dihydrolipoyllysine-residue acetyltransferase] S-acetyldihydrolipoyllysine (R02569, EC 2.3.1.12). Catalysed by pyruvate dehydrogenase E2 component (dihydrolipoyllysine-residue acetyltransferase): aceF (CH67_596).
* Alternative to steps 1-3: Pyruvate => Acetyl-CoA. Pyruvate + CoA + NAD+ <=> Acetyl-CoA + CO2 + NADH + H+ (R00209, EC 1.2.1.104). Catalysed by pyruvate dehydrogenase E1 component: aceE; dihydrolipoyl dehydrogenase: lpdA (CH67_597); pyruvate dehydrogenase E2 component (dihydrolipoyllysine-residue acetyltransferase): aceF.
4) Enzyme N6-(dihydrolipoyl)lysine <=> Enzyme N6-(lipoyl)lysine. Enzyme N6-(dihydrolipoyl)lysine + NAD+ <=> Enzyme N6-(lipoyl)lysine + NADH + H+ (R07618, EC 1.8.1.4). Catalysed by dihydrolipoyl dehydrogenase: lpdA.

## Lipoic acid biosynthesis, plants and bacteria, octanoyl-ACP => dihydrolipoyl-E2/H (module M00881, complete in this genome)
1) Octanoyl-[acp] => [Lipoyl-carrier protein E2]-N6-octanoyl-L-lysine. Octanoyl-[acp] + Lipoyl-carrier protein E2 <=> [Lipoyl-carrier protein E2]-N6-octanoyl-L-lysine + Acyl-carrier protein (R12427, EC 2.3.1.181). Catalysed by lipoyl(octanoyl) transferase: lipB (CH67_1403).
2) [Lipoyl-carrier protein E2]-N6-octanoyl-L-lysine => Enzyme N6-(dihydrolipoyl)lysine. [Lipoyl-carrier protein E2]-N6-octanoyl-L-lysine + [Fe-S] cluster scaffold protein carrying a [4Fe-4S]2+ cluster + 2 S-Adenosyl-L-methionine + 2 Reduced [2Fe-2S] ferredoxin + 8 H+ <=> Enzyme N6-(dihydrolipoyl)lysine + [Fe-S] cluster scaffold protein + 2 Hydrogen sulfide + 4 Fe2+ + 2 L-Methionine + 2 5'-Deoxyadenosine + 2 Oxidized [2Fe-2S] ferredoxin (R12423, EC 2.8.1.8). Catalysed by lipoyl synthase: lipA (CH67_1264).
3) From the substrate of step 1: Octanoyl-[acp] => [Glycine cleavage system H]-N6-octanoyl-L-lysine. Octanoyl-[acp] + Glycine cleavage system H <=> [Glycine cleavage system H]-N6-octanoyl-L-lysine + Acyl-carrier protein (R12428, EC 2.3.1.181). Catalysed by lipoyl(octanoyl) transferase: lipB.
4) [Glycine cleavage system H]-N6-octanoyl-L-lysine => Dihydrolipoylprotein. [Glycine cleavage system H]-N6-octanoyl-L-lysine + [Fe-S] cluster scaffold protein carrying a [4Fe-4S]2+ cluster + 2 S-Adenosyl-L-methionine + 2 Reduced [2Fe-2S] ferredoxin + 8 H+ <=> Dihydrolipoylprotein + [Fe-S] cluster scaffold protein + 2 Hydrogen sulfide + 4 Fe2+ + 2 L-Methionine + 2 5'-Deoxyadenosine + 2 Oxidized [2Fe-2S] ferredoxin (R12424, EC 2.8.1.8). Catalysed by lipoyl synthase: lipA.

## Glycine cleavage system (module M00621, complete in this genome)
1) Glycine + Lipoylprotein <=> [Protein]-S8-aminomethyldihydrolipoyllysine + CO2 (R03425, EC 1.4.4.2). Catalysed by glycine cleavage system P protein (glycine dehydrogenase) subunit 1: CH67_780; glycine cleavage system P protein (glycine dehydrogenase) subunit 2: CH67_781.
2) [Protein]-S8-aminomethyldihydrolipoyllysine + Tetrahydrofolate <=> Dihydrolipoylprotein + 5,10-Methylenetetrahydrofolate + Ammonia (R04125, EC 2.1.2.10). Catalysed by glycine cleavage system T protein (aminomethyltransferase): gcvT (CH67_778).
3) Dihydrolipoylprotein <=> Lipoylprotein. Dihydrolipoylprotein + NAD+ <=> Lipoylprotein + NADH + H+ (R03815, EC 1.8.1.4). Catalysed by dihydrolipoyl dehydrogenase: lpdA.
4) From the substrate of step 2: Glycine + Tetrahydrofolate => Ammonia + 5,10-Methylenetetrahydrofolate. Glycine + Tetrahydrofolate + NAD+ <=> 5,10-Methylenetetrahydrofolate + Ammonia + CO2 + NADH + H+ (R01221, EC 1.4.1.27). Catalysed by glycine cleavage system P protein (glycine dehydrogenase) subunit 1: CH67_780; glycine cleavage system P protein (glycine dehydrogenase) subunit 2: CH67_781; dihydrolipoyl dehydrogenase: lpdA; glycine cleavage system T protein (aminomethyltransferase): gcvT; glycine cleavage system H protein: gcvH (CH67_779), gcvH (CH67_1802).

## Further reactions
* 2-Oxoglutarate + Thiamin diphosphate => 3-Carboxy-1-hydroxypropyl-ThPP. 2-Oxoglutarate + Thiamin diphosphate <=> 3-Carboxy-1-hydroxypropyl-ThPP + CO2 (R00621, EC 1.2.4.2). Catalysed by 2-oxoglutarate dehydrogenase E1 component: sucA (CH67_53).
* 3-Carboxy-1-hydroxypropyl-ThPP + Enzyme N6-(lipoyl)lysine <=> [Dihydrolipoyllysine-residue succinyltransferase] S-succinyldihydrolipoyllysine + Thiamin diphosphate (R03316, EC 1.2.4.2). Catalysed by 2-oxoglutarate dehydrogenase E1 component: sucA.
* [Dihydrolipoyllysine-residue succinyltransferase] S-glutaryldihydrolipoyllysine => Enzyme N6-(dihydrolipoyl)lysine + Glutaryl-CoA. Glutaryl-CoA + Enzyme N6-(dihydrolipoyl)lysine <=> CoA + [Dihydrolipoyllysine-residue succinyltransferase] S-glutaryldihydrolipoyllysine (R02571, EC 2.3.1.61). Catalysed by 2-oxoglutarate dehydrogenase E2 component (dihydrolipoamide succinyltransferase): sucB (CH67_52).
* [Dihydrolipoyllysine-residue succinyltransferase] S-succinyldihydrolipoyllysine => Succinyl-CoA + Enzyme N6-(dihydrolipoyl)lysine. Succinyl-CoA + Enzyme N6-(dihydrolipoyl)lysine <=> CoA + [Dihydrolipoyllysine-residue succinyltransferase] S-succinyldihydrolipoyllysine (R02570, EC 2.3.1.61). Catalysed by 2-oxoglutarate dehydrogenase E2 component (dihydrolipoamide succinyltransferase): sucB.
* (R)-Lipoate => Lipoyl-AMP. ATP + (R)-Lipoate <=> Diphosphate + Lipoyl-AMP (R07770, EC 6.3.1.20). Catalysed by lipoate---protein ligase: CH67_1304.
* Octanoic acid => [Lipoyl-carrier protein E2]-N6-octanoyl-L-lysine. ATP + Octanoic acid + Lipoyl-carrier protein E2 <=> [Lipoyl-carrier protein E2]-N6-octanoyl-L-lysine + AMP + Diphosphate (R12429, EC 6.3.1.20). Catalysed by lipoate---protein ligase: CH67_1304.
* (R)-Lipoate => Lipoylprotein. ATP + (R)-Lipoate + Glycine cleavage system H <=> Lipoylprotein + AMP + Diphosphate (R12433, EC 6.3.1.20). Catalysed by lipoate---protein ligase: CH67_1304.
* Dihydrolipoate => Dihydrolipoyl-AMP. ATP + Dihydrolipoate <=> Dihydrolipoyl-AMP + Diphosphate (R12434). Catalysed by lipoate---protein ligase: CH67_1304.
* (R)-Lipoate => Enzyme N6-(lipoyl)lysine. ATP + (R)-Lipoate + Lipoyl-carrier protein E2 <=> Enzyme N6-(lipoyl)lysine + AMP + Diphosphate (R12449, EC 6.3.1.20). Catalysed by lipoate---protein ligase: CH67_1304.

## Modules complete in this genome
* Glycine cleavage system (M00621)
* Pyruvate oxidation, pyruvate => acetyl-CoA (M00307)
* Lipoic acid biosynthesis, plants and bacteria, octanoyl-ACP => dihydrolipoyl-E2/H (M00881)
